Fatty acid biosynthesis in Lacticaseibacillus rhamnosus
Subsystem of Lactobacillus rhamnosus strain 784_LRHA (Tjmoutinho/Lactobacillus), a genome-scale metabolic model of Lacticaseibacillus rhamnosus. It holds 12 reactions and 5 genes.
The model file names no subsystems; reactions are grouped by the subsystem or pathway that their identifiers have in BiGG, VMH, KEGG or MetaCyc, so a group may be only a fragment of its pathway.

- CoA + H+ + hexadecanoyl-acp <=> Palmitoyl-CoA + ACP in the cytosol. [Acyl-carrier-protein] acetyltransferase, encoded by 47715__SBML_DOTpSBML_DOT__peg_._966.
- H+ + Malonyl-CoA + ACP <=> CoA + Malonyl-acyl-carrierprotein- in the cytosol. Malonyl-CoA:[acyl-carrier-protein] S-malonyltransferase (EC 2.3.1.39, 2.3.1.85, 2.3.1.86), encoded by 47715__SBML_DOTpSBML_DOT__peg_._966.
- Butyryl-ACP + Malonyl-acyl-carrierprotein- => CO2 + 3-Oxohexanoyl-[acp] + ACP in the cytosol. butyryl-[acyl-carrier protein]:malonyl-[acyl-carrier-protein] C-acyltransferase (decarboxylating) (EC 2.3.1.179, 2.3.1.180, 2.3.1.41), encoded by 47715__SBML_DOTpSBML_DOT__peg_._963 and 47715__SBML_DOTpSBML_DOT__peg_._968.
- Acetyl-CoA + ACP <=> CoA + Acetyl-ACP in the cytosol. acetyl-CoA:[acyl-carrier-protein] S-acetyltransferase (EC 2.3.1.179, 2.3.1.180, 2.3.1.38), encoded by 47715__SBML_DOTpSBML_DOT__peg_._963 and 47715__SBML_DOTpSBML_DOT__peg_._968.
- Malonyl-acyl-carrierprotein- + Acetyl-ACP => CO2 + Acetoacetyl-ACP + ACP in the cytosol. Acyl-[acyl-carrier-protein]:malonyl-[acyl-carrier-protein] C-acyltransferase (decarboxylating) (EC 2.3.1.179, 2.3.1.180, 2.3.1.41), encoded by 47715__SBML_DOTpSBML_DOT__peg_._963 and 47715__SBML_DOTpSBML_DOT__peg_._968.
- H+ + Hexanoyl-ACP + Malonyl-acyl-carrierprotein- => CO2 + 3-oxooctanoyl-acp + ACP in the cytosol. hexanoyl-[acyl-carrier protein]:malonyl-[acyl-carrier-protein] C-acyltransferase (decarboxylating) (EC 2.3.1.179, 2.3.1.180, 2.3.1.41), encoded by 47715__SBML_DOTpSBML_DOT__peg_._963 and 47715__SBML_DOTpSBML_DOT__peg_._968.
- Decanoyl-ACP + Malonyl-acyl-carrierprotein- => CO2 + 3-oxododecanoyl-acp + ACP in the cytosol. Decanoyl-[acyl-carrier protein]:malonyl-[acyl-carrier-protein] C-acyltransferase (decarboxylating) (EC 2.3.1.179, 2.3.1.180, 2.3.1.41), encoded by 47715__SBML_DOTpSBML_DOT__peg_._963 and 47715__SBML_DOTpSBML_DOT__peg_._968.
- Dodecanoyl-ACP + Malonyl-acyl-carrierprotein- => CO2 + 3-oxotetradecanoyl-acp + ACP in the cytosol. dodecanoyl-[acyl-carrier-protein]:malonyl-[acyl-carrier-protein] C-acyltransferase (decarboxylating) (EC 2.3.1.179, 2.3.1.180, 2.3.1.41), encoded by 47715__SBML_DOTpSBML_DOT__peg_._963 and 47715__SBML_DOTpSBML_DOT__peg_._968.
- Myristoyl-ACP + Malonyl-acyl-carrierprotein- => CO2 + 3-oxohexadecanoyl-acp + ACP in the cytosol. Tetradecanoyl-[acyl-carrier protein]:malonyl-[acyl-carrier-protein] C-acyltransferase (decarboxylating) (EC 2.3.1.179, 2.3.1.180, 2.3.1.41), encoded by 47715__SBML_DOTpSBML_DOT__peg_._963 and 47715__SBML_DOTpSBML_DOT__peg_._968.
- Octanoyl-ACP + Malonyl-acyl-carrierprotein- => CO2 + 3-oxodecanoyl-acp + ACP in the cytosol. Octanoyl-[acyl-carrier protein]:malonyl-[acyl-carrier-protein] C-acyltransferase (decarboxylating) (EC 2.3.1.179, 2.3.1.180, 2.3.1.41), encoded by 47715__SBML_DOTpSBML_DOT__peg_._963 and 47715__SBML_DOTpSBML_DOT__peg_._968.
- ATP + CoA + Palmitate => PPi + AMP + H+ + Palmitoyl-CoA in the cytosol. Palmitate:CoA ligase (AMP-forming) (EC 6.2.1.3), encoded by 47715__SBML_DOTpSBML_DOT__peg_._2345.
- ATP + Acetyl-CoA + H2CO3 <=> ADP + Phosphate + H+ + Malonyl-CoA in the cytosol. Acetyl-CoA:carbon-dioxide ligase (ADP-forming) (EC 6.4.1.2), encoded by 47715__SBML_DOTpSBML_DOT__peg_._493.